# Cardiolipin Biosynthesis CL(i-13:0/i-14:0/18:2(9Z,11Z)/i-16:0) (SMP0057540, PW058461)

Organism: Homo sapiens
Category: Disease

## Description
Cardiolipin (CL) is an important component of the inner mitochondrial membrane where it constitutes about 20% of the total lipid composition. It is essential for the optimal function of numerous enzymes that are involved in mitochondrial energy metabolism. (Wikipedia) Cardiolipin biosynthesis occurs mainly in the mitochondria, but there also exists an alternative synthesis route for CDP-diacylglycerol that takes place in the endoplasmic reticulum. This second route may supplement this pathway. All membrane-localized enzymes are coloured dark green in the image. First, dihydroxyacetone phosphate (or glycerone phosphate) from glycolysis is used by the cytosolic enzyme glycerol-3-phosphate dehydrogenase [NAD(+)] to synthesize sn-glycerol 3-phosphate. Second, the mitochondrial outer membrane enzyme glycerol-3-phosphate acyltransferase esterifies an acyl-group to the sn-1 position of sn-glycerol 3-phosphate to form 1-acyl-sn-glycerol 3-phosphate (lysophosphatidic acid or LPA). Third, the enzyme 1-acyl-sn-glycerol-3-phosphate acyltransferase converts LPA into phosphatidic acid (PA or 1,2-diacyl-sn-glycerol 3-phosphate) by esterifying an acyl-group to the sn-2 position of the glycerol backbone. PA is then transferred to the inner mitochondrial membrane to continue cardiolipin synthesis. Fourth, magnesium-dependent phosphatidate cytidylyltransferase catalyzes the conversion of PA into CDP-diacylglycerol. Fifth, CDP-diacylglycerol--glycerol-3-phosphate 3-phosphatidyltransferase synthesizes phosphatidylglycerophosphate (PGP). Sixth, phosphatidylglycerophosphatase and protein-tyrosine phosphatase dephosphorylates PGP to form phosphatidylglycerol (PG). Last, cardiolipin synthase catalyzes the synthesis of cardiolipin by transferring a phosphatidyl group from a second CDP-diacylglycerol to PG. It requires a divalent metal cation cofactor. Newly synthesized cardiolipins undergo remodeling, a process carried out by the enzyme tafazzin. A mutated tafazzin gene disrupts this post-synthetic remodeling and causes Barth syndrome (BTHS), an X-linked human disease (PMID: 16973164). BTHS patients seem to lack acyl specificity and consequently, many potential cardiolipin species can exist (PMID: 16226238).

## Reactions and transport
1. NADH + Dihydroxyacetone phosphate + Hydrogen Ion => NAD + Glycerol 3-phosphate; enzyme: Glycerol-3-phosphate dehydrogenase [NAD(+)], cytoplasmic (GPD1)
2. Isotridecanoyl-CoA + Glycerol 3-phosphate => Coenzyme A + LPA(i-13:0/0:0); enzyme: Glycerol-3-phosphate acyltransferase 1, mitochondrial (GPAM)
3. LPA(i-13:0/0:0) + Isotetradecanoyl-CoA => Coenzyme A + PA(i-13:0/i-14:0); enzyme: 1-acyl-sn-glycerol-3-phosphate acyltransferase epsilon (AGPAT5)
4. Cytidine triphosphate + PA(i-13:0/i-14:0) => CDP-DG(i-13:0/i-14:0) + Pyrophosphate; enzyme: Phosphatidate cytidylyltransferase 2 (CDS2); EC 2.7.7.41
5. CDP-DG(i-13:0/i-14:0) + Glycerol 3-phosphate => Cytidine monophosphate + PGP(i-13:0/i-14:0); enzyme: CDP-diacylglycerol--glycerol-3-phosphate 3-phosphatidyltransferase, mitochondrial (PGS1); EC 2.7.8.5
6. Water + PGP(i-13:0/i-14:0) => Phosphate + PG(i-13:0/i-14:0); enzyme: Phosphatidylglycerophosphatase and protein-tyrosine phosphatase 1 (PTPMT1)
7. CDP-DG(18:2(9Z,11Z)/i-16:0) + PG(i-13:0/i-14:0) => Cytidine monophosphate + CL(i-13:0/i-14:0/18:2(9Z,11Z)/i-16:0); enzyme: Cardiolipin synthase (CRLS1)

## Linked pathways
Glycolysis via Dihydroxyacetone phosphate

## Proteins
Phosphatidate cytidylyltransferase 2 (CDS2, O95674); Cardiolipin synthase (CRLS1, Q9UJA2); CDP-diacylglycerol--glycerol-3-phosphate 3-phosphatidyltransferase, mitochondrial (PGS1, Q32NB8); Glycerol-3-phosphate acyltransferase 1, mitochondrial (GPAM, Q9HCL2); Glycerol-3-phosphate dehydrogenase [NAD(+)], cytoplasmic (GPD1, P21695); Phosphatidylglycerophosphatase and protein-tyrosine phosphatase 1 (PTPMT1, Q8WUK0); 1-acyl-sn-glycerol-3-phosphate acyltransferase epsilon (AGPAT5, Q9NUQ2)

## Metabolites
CDP-DG(18:2(9Z,11Z)/i-16:0); CDP-DG(i-13:0/i-14:0); CL(i-13:0/i-14:0/18:2(9Z,11Z)/i-16:0); Coenzyme A; Cytidine monophosphate; Cytidine triphosphate; Dihydroxyacetone phosphate; Glycerol 3-phosphate; Hydrogen Ion; Isotetradecanoyl-CoA; Isotridecanoyl-CoA; LPA(i-13:0/0:0); NAD; NADH; PA(i-13:0/i-14:0); PG(i-13:0/i-14:0); PGP(i-13:0/i-14:0); Phosphate; Pyrophosphate; Water

## References
PMID 16678169, PMID 21173190, PMID 22409430, PMID 18238778, PMID 16460752, PMID 24549054, PMID 7772607, PMID 14702039, PMID 17974005